fatty acid beta-oxidation VI (peroxisome) in Phenylobacterium zucineum
Subsystem of Phenylobacterium-zucineum (paromita98/RECONSTRUCTION-OF-GENOME-SCALE-METABOLIC-MODEL), a genome-scale metabolic model of Phenylobacterium zucineum. It holds 65 reactions and 6 genes.

1. Succinyl-CoA:acetyl-CoA C-acyltransferase (rxn00598_c0), EC 2.3.1.9, 2.3.1.16
   CoA + 3-Oxoadipyl-CoA -> Acetyl-CoA + Succinyl-CoA  (cytosol)
   Genes: NC_011144_1_3651537_3652730 or NC_011144_1_438649_439815
   KEGG R00829; MetaNetX MNXR94967

2. acetyl-CoA:propanoyl-CoA 2-C-acetyltransferase (rxn00676_c0), EC 2.3.1.9, 2.3.1.16
   Acetyl-CoA + Propionyl-CoA <-> CoA + 2-Methylacetoacetyl-CoA  (cytosol)
   Genes: NC_011144_1_3651537_3652730 or NC_011144_1_438649_439815
   KEGG R00927; MetaNetX MNXR95195

3. butanoyl-CoA:acetyl-CoA C-butanoyltransferase (rxn00874_c0), EC 2.3.1.9, 2.3.1.16
   Acetyl-CoA + Butyryl-CoA <-> CoA + 3-Oxohexanoyl-CoA  (cytosol)
   Genes: NC_011144_1_3651537_3652730 or NC_011144_1_438649_439815
   KEGG R01177; MetaNetX MNXR95196

4. (S)-Hydroxyhexanoyl-CoA:NAD+ oxidoreductase (rxn03249_c0), EC 1.1.1.35
   NAD + (S)-Hydroxyhexanoyl-CoA <-> H+ + NADH + 3-Oxohexanoyl-CoA  (cytosol)
   Genes: NC_011144_1_3649523_3651433
   KEGG R04748; MetaNetX MNXR100543

5. Octanoyl-CoA:acetyl-CoA C-acyltransferase (rxn02680_c0), EC 2.3.1.9, 2.3.1.16
   Acetyl-CoA + Octanoyl-CoA <-> CoA + 3-Oxodecanoyl-CoA  (cytosol)
   Genes: NC_011144_1_3651537_3652730 or NC_011144_1_438649_439815
   KEGG R03778; MetaNetX MNXR95198

6. (S)-Hydroxydecanoyl-CoA:NAD+ oxidoreductase (rxn03244_c0), EC 1.1.1.35
   NAD + (S)-Hydroxydecanoyl-CoA <-> H+ + NADH + 3-Oxodecanoyl-CoA  (cytosol)
   Genes: NC_011144_1_3649523_3651433
   KEGG R04743; MetaNetX MNXR100545

7. myristoyl-CoA:acetylCoA C-myristoyltransferase (rxn02804_c0), EC 2.3.1.9, 2.3.1.16
   Acetyl-CoA + Myristoyl-CoA <-> CoA + 3-Oxopalmitoyl-CoA  (cytosol)
   Genes: NC_011144_1_3651537_3652730 or NC_011144_1_438649_439815
   KEGG R03991; MetaNetX MNXR95203

8. (S)-3-Hydroxyhexadecanoyl-CoA:NAD+ oxidoreductase (rxn03239_c0), EC 1.1.1.35
   NAD + (S)-3-Hydroxyhexadecanoyl-CoA <-> H+ + NADH + 3-Oxopalmitoyl-CoA  (cytosol)
   Genes: NC_011144_1_3649523_3651433
   KEGG R04737; MetaNetX MNXR100548

9. Decanoyl-CoA:acetyl-CoA C-acyltransferase (rxn03243_c0), EC 2.3.1.9, 2.3.1.16
   Acetyl-CoA + Decanoyl-CoA <-> CoA + 3-Oxododecanoyl-CoA  (cytosol)
   Genes: NC_011144_1_3651537_3652730 or NC_011144_1_438649_439815
   KEGG R04742; MetaNetX MNXR95200

10. (S)-3-Hydroxydodecanoyl-CoA:NAD+ oxidoreductase (rxn03242_c0), EC 1.1.1.35
   NAD + (S)-3-Hydroxydodecanoyl-CoA <-> H+ + NADH + 3-Oxododecanoyl-CoA  (cytosol)
   Genes: NC_011144_1_3649523_3651433
   KEGG R04741; MetaNetX MNXR100546

11. Hexanoyl-CoA:acetyl-CoA C-acyltransferase (rxn03248_c0), EC 2.3.1.9, 2.3.1.16
   Acetyl-CoA + Hexanoyl-CoA <-> CoA + 3-Oxooctanoyl-CoA  (cytosol)
   Genes: NC_011144_1_3651537_3652730 or NC_011144_1_438649_439815
   KEGG R04747; MetaNetX MNXR109092

12. (S)-Hydroxyoctanoyl-CoA:NAD+ oxidoreductase (rxn03246_c0), EC 1.1.1.35
   NAD + (S)-Hydroxyoctanoyl-CoA <-> H+ + NADH + 3-Oxooctanoyl-CoA  (cytosol)
   Genes: NC_011144_1_3649523_3651433
   KEGG R04745; MetaNetX MNXR100544

13. rxn03796 (rxn03796_c0), EC 2.3.1.9, 2.3.1.16
   CoA + Benzoyl acetyl-CoA <-> H+ + Acetyl-CoA + Benzoyl-CoA  (cytosol)
   Genes: NC_011144_1_3651537_3652730 or NC_011144_1_438649_439815
   KEGG R05506; MetaNetX MNXR109642

14. Acyl-CoA:acetyl-CoA C-acyltransferase (rxn05831_c0), EC 2.3.1.9, 2.3.1.16
   Acetyl-CoA + Acyl-CoA <-> CoA + 3-Oxoacyl-CoA  (cytosol)
   Genes: NC_011144_1_3651537_3652730 or NC_011144_1_438649_439815
   KEGG R00391; MetaNetX MNXR100928

15. (3S)-3-Hydroxyacyl-CoA:NAD+ oxidoreductase (rxn06037_c0), EC 1.1.1.35
   NAD + (S)-3-Hydroxyacyl-CoA <-> H+ + NADH + 3-Oxoacyl-CoA  (cytosol)
   Genes: NC_011144_1_3649523_3651433
   KEGG R01778; MetaNetX MNXR100551

16. Lauroyl-CoA:acetyl-CoA C-acyltransferase (rxn06510_c0), EC 2.3.1.9, 2.3.1.16
   Acetyl-CoA + Lauroyl-CoA <-> CoA + 3-Oxotetradecanoyl-CoA  (cytosol)
   Genes: NC_011144_1_3651537_3652730 or NC_011144_1_438649_439815
   KEGG R03858; MetaNetX MNXR95201

17. (S)-3-Hydroxytetradecanoyl-CoA:NAD+ oxidoreductase (rxn06777_c0), EC 1.1.1.35
   H+ + NADH + 3-Oxotetradecanoyl-CoA -> NAD + (S)-3-Hydroxytetradecanoyl-CoA  (cytosol)
   Genes: NC_011144_1_3649523_3651433
   KEGG R04739; MetaNetX MNXR100547

18. (S)-3-Hydroxytetradecanoyl-CoA hydro-lyase (rxn03241_c0), EC 4.2.1.17
   (S)-3-Hydroxytetradecanoyl-CoA <-> H2O + (2E)-Tetradecenoyl-CoA  (cytosol)
   Genes: NC_011144_1_3649514_3651364
   KEGG R04740; MetaNetX MNXR97891

19. rxn07681 (rxn07681_c0), EC 2.3.1.9, 2.3.1.16
   Acetyl-CoA + OPC6-CoA <-> CoA + 3-Oxo-OPC8-CoA  (cytosol)
   Genes: NC_011144_1_3651537_3652730 or NC_011144_1_438649_439815
   KEGG R07891; MetaNetX MNXR111474

20. rxn07680 (rxn07680_c0), EC 1.1.1.35
   NAD + 3-Hydroxy-OPC8-CoA <-> H+ + NADH + 3-Oxo-OPC8-CoA  (cytosol)
   Genes: NC_011144_1_3649523_3651433
   KEGG R07890; MetaNetX MNXR111473

21. rxn07685 (rxn07685_c0), EC 2.3.1.9, 2.3.1.16
   Acetyl-CoA + OPC4-CoA <-> CoA + 3-Oxo-OPC6-CoA  (cytosol)
   Genes: NC_011144_1_3651537_3652730 or NC_011144_1_438649_439815
   KEGG R07895; MetaNetX MNXR111478

22. rxn07684 (rxn07684_c0), EC 1.1.1.35
   NAD + 3-Hydroxy-OPC6-CoA <-> H+ + NADH + 3-Oxo-OPC6-CoA  (cytosol)
   Genes: NC_011144_1_3649523_3651433
   KEGG R07894; MetaNetX MNXR111477

23. rxn07689 (rxn07689_c0), EC 2.3.1.9, 2.3.1.16
   Acetyl-CoA + (+)-7-Isojasmonic acid CoA <-> CoA + 3-Oxo-OPC4-CoA  (cytosol)
   Genes: NC_011144_1_3651537_3652730 or NC_011144_1_438649_439815
   KEGG R07899; MetaNetX MNXR111482

24. rxn07688 (rxn07688_c0), EC 1.1.1.35
   NAD + 3-Hydroxy-OPC4-CoA <-> H+ + NADH + 3-Oxo-OPC4-CoA  (cytosol)
   Genes: NC_011144_1_3649523_3651433
   KEGG R07898; MetaNetX MNXR111481

25. rxn07727 (rxn07727_c0), EC 2.3.1.9, 2.3.1.16
   Acetyl-CoA + (4Z,7Z,10Z,13Z,16Z,19Z)-Docosahexaenoyl-CoA <-> CoA + (6Z,9Z,12Z,15Z,18Z,21Z)-3-Oxotetracosahexa-6,9,12,15,18,21-enoyl-CoA  (cytosol)
   Genes: NC_011144_1_3651537_3652730 or NC_011144_1_438649_439815
   KEGG R07937; MetaNetX MNXR111520

26. rxn07743 (rxn07743_c0), EC 2.3.1.9, 2.3.1.16
   Acetyl-CoA + (4Z,7Z,10Z,13Z,16Z)-Docosapentaenoyl-CoA <-> CoA + (6Z,9Z,12Z,15Z,18Z)-3-Oxotetracosapenta-6,9,12,15,18-enoyl-CoA  (cytosol)
   Genes: NC_011144_1_3651537_3652730 or NC_011144_1_438649_439815
   KEGG R07953; MetaNetX MNXR111536

27. 7-methyl-3-oxo-6-octenoyl-CoA:acetyl-CoA C-acyltransferase (rxn07880_c0), EC 2.3.1.9, 2.3.1.16
   CoA + 7-Methyl-3-oxo-6-octenoyl-CoA <-> Acetyl-CoA + 5-Methylhex-4-enoyl-CoA  (cytosol)
   Genes: NC_011144_1_3651537_3652730 or NC_011144_1_438649_439815
   KEGG R08091; MetaNetX MNXR111670

28. 3-methylcrotonyl-CoA:acetyl-CoA C-acyltransferase (rxn07884_c0), EC 2.3.1.9, 2.3.1.16
   CoA + 5-Methyl-3-oxo-4-hexenoyl-CoA <-> H+ + Acetyl-CoA + Dimethylacryloyl-CoA  (cytosol)
   Genes: NC_011144_1_3651537_3652730 or NC_011144_1_438649_439815
   KEGG R08095; MetaNetX MNXR111674

29. 3-Hydroxyisopentyl-CoA hydro-lyase (rxn02888_c0), EC 4.2.1.17
   3-Hydroxyisovaleryl-CoA <-> H+ + H2O + Dimethylacryloyl-CoA  (cytosol)
   Genes: NC_011144_1_3649514_3651364
   KEGG R04137; MetaNetX MNXR97882

30. (S)-3-Hydroxybutanoyl-CoA:NAD+ oxidoreductase (rxn01451_c0), EC 1.1.1.35
   NAD + (S)-3-Hydroxybutyryl-CoA <-> H+ + NADH + Acetoacetyl-CoA  (cytosol)
   Genes: NC_011144_1_3649523_3651433
   KEGG R01975; MetaNetX MNXR100541

31. 3-Hydroxypropionyl-CoA hydro-lyase (rxn02181_c0), EC 4.2.1.17
   3-Hydroxypropanoyl-CoA <-> H2O + Acrylyl-CoA  (cytosol)
   Genes: NC_011144_1_3649514_3651364
   KEGG R03045; MetaNetX MNXR100691

32. (S)-3-Hydroxydodecanoyl-CoA hydro-lyase (rxn02911_c0), EC 4.2.1.17
   (S)-3-Hydroxydodecanoyl-CoA <-> H2O + (2E)-Dodecenoyl-CoA  (cytosol)
   Genes: NC_011144_1_3649514_3651364
   KEGG R04170; MetaNetX MNXR97890

33. (2S,3S)-3-Hydroxy-2-methylbutanoyl-CoA hydro-liase (rxn02934_c0), EC 4.2.1.17
   2-methyl-3-hydroxy-butyryl-CoA <-> H2O + Tiglyl-CoA  (cytosol)
   Genes: NC_011144_1_3649514_3651364
   KEGG R04204; MetaNetX MNXR97894

34. Enoyl-CoA-hydratase-1 (rxn13450_c0), EC 4.2.1.17
   H+ + H2O + Tiglyl-CoA <-> 3-Hydroxy-2-methyl-butyryl-CoA  (cytosol)
   Genes: NC_011144_1_3649514_3651364

35. (S)-3-Hydroxyisobutyryl-CoA hydro-lyase (rxn02949_c0), EC 4.2.1.17
   H2O + Methacrylyl-CoA <-> (S)-3-Hydroxyisobutyryl-CoA  (cytosol)
   Genes: NC_011144_1_3649514_3651364
   MetaNetX MNXR97885

36. (S)-3-Hydroxyhexadecanoyl-CoA hydro-lyase (rxn03240_c0), EC 4.2.1.17
   (S)-3-Hydroxyhexadecanoyl-CoA <-> H2O + (2E)-Hexadecenoyl-CoA  (cytosol)
   Genes: NC_011144_1_3649514_3651364
   KEGG R04738; MetaNetX MNXR97892

37. (S)-Hydroxydecanoyl-CoA hydro-lyase (rxn03245_c0), EC 4.2.1.17
   (S)-Hydroxydecanoyl-CoA <-> H2O + (2E)-Decenoyl-CoA  (cytosol)
   Genes: NC_011144_1_3649514_3651364
   KEGG R04744; MetaNetX MNXR97889

38. (S)-Hydroxyoctanoyl-CoA hydro-lyase (rxn03247_c0), EC 4.2.1.17
   (S)-Hydroxyoctanoyl-CoA <-> H2O + (2E)-Octenoyl-CoA  (cytosol)
   Genes: NC_011144_1_3649514_3651364
   KEGG R04746; MetaNetX MNXR97888

39. (S)-Hydroxyhexanoyl-CoA hydro-lyase (rxn03250_c0), EC 4.2.1.17
   (S)-Hydroxyhexanoyl-CoA <-> H2O + (2E)-Hexenoyl-CoA  (cytosol)
   Genes: NC_011144_1_3649514_3651364
   KEGG R04749; MetaNetX MNXR97886

40. 3alpha,7alpha,24-trihydroxy-5beta-cholestanoyl-CoA:NAD+ oxidoreductase (rxn03287_c0), EC 1.1.1.35
   NAD + 3alpha,7alpha,24-Trihydroxy-5beta-cholestanoyl-CoA <-> H+ + NADH + 3alpha,7alpha-Dihydroxy-5beta-24-oxocholestanoyl-CoA  (cytosol)
   Genes: NC_011144_1_3649523_3651433
   KEGG R04810; MetaNetX MNXR109134

41. acetyl-CoA C-acyltransferase, putative / 3-ketoacyl-CoA thiolase, putative (rxn03288_c0), EC 2.3.1.9, 2.3.1.16
   CoA + 3alpha,7alpha-Dihydroxy-5beta-24-oxocholestanoyl-CoA -> Propionyl-CoA + Chenodeoxyglycocholoyl-CoA  (cytosol)
   Genes: NC_011144_1_3651537_3652730 or NC_011144_1_438649_439815

42. 3alpha,7alpha,12alpha,24-tetrahydroxy-5beta-cholestanoyl-CoA:NAD+ oxidoreductase (rxn03289_c0), EC 1.1.1.35
   NAD + 3alpha,7alpha,12alpha,24-Tetrahydroxy-5beta-cholestanoyl-CoA <-> H+ + NADH + 3alpha,7alpha,12alpha-Trihydroxy-5beta-24-oxocholestanoyl-CoA  (cytosol)
   Genes: NC_011144_1_3649523_3651433
   KEGG R04812; MetaNetX MNXR109136

43. 3alpha,7alpha,12alpha,24-tetrahydroxy-5beta-cholestanoyl-CoA:NAD+ oxidoreductase (rxn15495_c0), EC 1.1.1.35
   NAD + (24R,25R)-3alpha,7alpha,12alpha,24-Tetrahydroxy-5beta-cholestan-26- oyl-CoA <-> H+ + NADH + 3alpha,7alpha,12alpha-Trihydroxy-5beta-24-oxocholestanoyl-CoA  (cytosol)
   Genes: NC_011144_1_3649523_3651433

44. (3S)-3-Hydroxyacyl-CoA:NAD+ oxidoreductase (rxn03860_c0), EC 1.1.1.35
   NAD + (Hydroxymethylphenyl)succinyl-CoA <-> H+ + NADH + Benzoylsuccinyl-CoA  (cytosol)
   Genes: NC_011144_1_3649523_3651433
   KEGG R05575; MetaNetX MNXR109693

45. cis-2-Methyl-5-isopropylhexa-2,5-dienoyl-CoA hydro-lyase (rxn04274_c0), EC 4.2.1.17
   H2O + cis-2-Methyl-5-isopropylhexa-2,5-dienoyl-CoA <-> 3-Hydroxy-2,6-dimethyl-5-methylene-heptanoyl-CoA  (cytosol)
   Genes: NC_011144_1_3649514_3651364
   KEGG R06411; MetaNetX MNXR110228

46. trans-2-Methyl-5-isopropylhexa-2,5-dienoyl-CoA hydro-lyase (rxn04275_c0), EC 4.2.1.17
   H2O + trans-2-Methyl-5-isopropylhexa-2,5-dienoyl-CoA <-> 3-Hydroxy-2,6-dimethyl-5-methylene-heptanoyl-CoA  (cytosol)
   Genes: NC_011144_1_3649514_3651364
   KEGG R06412; MetaNetX MNXR110229

47. (S)-3-hydroxyacyl-CoA:NAD+ oxidoreductase (rxn04750_c0), EC 1.1.1.35
   H+ + NADH + 3-Oxoadipyl-CoA -> NAD + (3S)-3-Hydroxyadipyl-CoA  (cytosol)
   Genes: NC_011144_1_3649523_3651433
   KEGG R06941; MetaNetX MNXR100555

48. (3S)-3-hydroxyacyl-CoA hydro-lyase (rxn04751_c0), EC 4.2.1.17
   H2O + 5-Carboxy-2-pentenoyl-CoA <-> H+ + (3S)-3-Hydroxyadipyl-CoA  (cytosol)
   Genes: NC_011144_1_3649514_3651364
   MetaNetX MNXR110666

49. (3S)-3-Hydroxyacyl-CoA hydro-lyase (rxn06216_c0), EC 4.2.1.17
   (S)-3-Hydroxyacyl-CoA <-> H2O + trans-2-Enoyl-CoA  (cytosol)
   Genes: NC_011144_1_3649514_3651364
   KEGG R02685; MetaNetX MNXR107667

50. (3R)-3-Hydroxyacyl-CoA hydro-lyase (rxn06347_c0), EC 4.2.1.17
   (R)-3-Hydroxyacyl-CoA <-> H2O + cis-2,3-Dehydroacyl-CoA  (cytosol)
   Genes: NC_011144_1_3649514_3651364
   KEGG R03224; MetaNetX MNXR108030

51. rxn07679 (rxn07679_c0), EC 4.2.1.17
   3-Hydroxy-OPC8-CoA <-> H2O + trans-2-Enoyl-OPC8-CoA  (cytosol)
   Genes: NC_011144_1_3649514_3651364
   KEGG R07889; MetaNetX MNXR111472

52. rxn07683 (rxn07683_c0), EC 4.2.1.17
   3-Hydroxy-OPC6-CoA <-> H2O + trans-2-Enoyl-OPC6-CoA  (cytosol)
   Genes: NC_011144_1_3649514_3651364
   KEGG R07893; MetaNetX MNXR111476

53. rxn07687 (rxn07687_c0), EC 4.2.1.17
   3-Hydroxy-OPC4-CoA <-> H2O + trans-2-Enoyl-OPC4-CoA  (cytosol)
   Genes: NC_011144_1_3649514_3651364
   KEGG R07897; MetaNetX MNXR111480

54. 3-hydroxy-5-methylhex-4-enoyl-CoA hydro-lyase (rxn07882_c0), EC 4.2.1.17
   H2O + (2E)-5-Methylhexa-2,4-dienoyl-CoA <-> 3-Hydroxy-5-methylhex-4-enoyl-CoA  (cytosol)
   Genes: NC_011144_1_3649514_3651364
   KEGG R08093; MetaNetX MNXR111672

55. 3-hydroxy-5-methylhex-4-enoyl-CoA:NAD+ oxidoreductase (rxn07883_c0), EC 1.1.1.35
   NAD + 3-Hydroxy-5-methylhex-4-enoyl-CoA <-> H+ + NADH + 5-Methyl-3-oxo-4-hexenoyl-CoA  (cytosol)
   Genes: NC_011144_1_3649523_3651433
   KEGG R08094; MetaNetX MNXR111673

56. 3-hydroxyacyl-CoA dehydratase (3-hydroxyoctadecanoyl-CoA) (rxn08413_c0), EC 4.2.1.17
   (S)-3-Hydroxyoctadecanoyl-CoA <-> H2O + (2E)-Octadecenoyl-CoA  (cytosol)
   Genes: NC_011144_1_3649514_3651364

57. 3-hydroxyacyl-CoA dehydrogenase (3-oxooctadecanoyl-CoA) (rxn08700_c0), EC 1.1.1.35
   NAD + (S)-3-Hydroxyoctadecanoyl-CoA -> H+ + NADH + 3-Oxostearoyl-CoA  (cytosol)
   Genes: NC_011144_1_3649523_3651433

58. 3-ketoacyl-CoA thiolase (rxn08767_c0), EC 2.3.1.9, 2.3.1.16
   CoA + 3-Oxostearoyl-CoA -> H+ + Acetyl-CoA + Palmitoyl-CoA  (cytosol)
   Genes: NC_011144_1_3651537_3652730 or NC_011144_1_438649_439815

59. acyl-CoA oxidase (hexadecanoyl-CoA), peroxisomal (rxn09476_c0), EC 1.3.3.6
   O2 + Palmitoyl-CoA -> H2O2 + (2E)-Hexadecenoyl-CoA  (cytosol)
   Genes: NC_011144_1_287125_285953

60. acyl-CoA oxidase (octadecanoyl-CoA), peroxisomal (rxn09475_c0), EC 1.3.3.6
   H+ + O2 + strcoa -> H2O2 + (2E)-Octadecenoyl-CoA  (cytosol)
   Genes: NC_011144_1_287125_285953

61. acyl-CoA oxidase (rxn09477_c0), EC 1.3.3.6
   O2 + Myristoyl-CoA -> H2O2 + (2E)-Tetradecenoyl-CoA  (cytosol)
   Genes: NC_011144_1_287125_285953

62. acyl-CoA oxidase (dodecanoyl-CoA), peroxisomal (rxn09478_c0), EC 1.3.3.6
   O2 + Lauroyl-CoA -> H2O2 + (2E)-Dodecenoyl-CoA  (cytosol)
   Genes: NC_011144_1_287125_285953

63. acyl-CoA oxidase (decanoyl-CoA), peroxisomal (rxn09479_c0), EC 1.3.3.6
   O2 + Decanoyl-CoA -> H2O2 + (2E)-Decenoyl-CoA  (cytosol)
   Genes: NC_011144_1_287125_285953

64. Enoyl-CoA hydratase (rxn11152_c0), EC 4.2.1.17
   H+ + H2O + Methacrylyl-CoA <-> 3-Hydroxyisobutyryl-CoA  (cytosol)
   Genes: NC_011144_1_3649514_3651364

65. 3-Hydroxy-2-methylpropanoate:NAD+ oxidoreductase (rxn15510_c0), EC 1.1.1.35
   NAD + (2R)-3-hydroxy-2-methylpropanoate <-> H+ + NADH + (2S)-2-methyl-3-oxopropanoate  (cytosol)
   Genes: NC_011144_1_3649523_3651433 or NC_011144_1_1883576_1882701